# Chlorocyclohexane and chlorobenzene degradation - Shigella flexneri 301 (serotype 2a)
KEGG pathway sfl00361
Organism: Shigella flexneri 301 (serotype 2a) (Prokaryotes > Bacteria > Enterobacteria > Shigella)
Derived from the reference map by orthology, which does not show that the pathway is active here.
Class: Metabolism > Xenobiotics biodegradation and metabolism

Reactions:
  2,5-Dichloro-carboxymethylenebut-2-en-4-olide => 2,5-Dichloro-4-oxohex-2-enedioate. 2,5-Dichloro-carboxymethylenebut-2-en-4-olide + H2O <=> 2,5-Dichloro-4-oxohex-2-enedioate (R06835, EC 3.1.1.45). Catalysed by carboxymethylenebutenolidase: SF3046, SF3908.
  cis-2-Chloro-4-carboxymethylenebut-2-en-1,4-olide => 2-Chloromaleylacetate. cis-2-Chloro-4-carboxymethylenebut-2-en-1,4-olide + H2O <=> 2-Chloromaleylacetate (R05511, EC 3.1.1.45). Catalysed by carboxymethylenebutenolidase: SF3046, SF3908.
  trans-4-Carboxymethylenebut-2-en-4-olide => 2-Maleylacetate. trans-4-Carboxymethylenebut-2-en-4-olide + H2O <=> 2-Maleylacetate (R06838, EC 3.1.1.45). Catalysed by carboxymethylenebutenolidase: SF3046, SF3908.
  cis-4-Carboxymethylenebut-2-en-4-olide => 2-Maleylacetate. cis-4-Carboxymethylenebut-2-en-4-olide + H2O <=> 2-Maleylacetate (R03893, EC 3.1.1.45). Catalysed by carboxymethylenebutenolidase: SF3046, SF3908.
  Protoanemonin => cis-Acetylacrylate. Protoanemonin + H2O <=> cis-Acetylacrylate (R05510, EC 3.1.1.45). Catalysed by carboxymethylenebutenolidase: SF3046, SF3908.
  2,3,5-Trichlorodienelactone => 2,3,5-Trichloromaleylacetate. 2,3,5-Trichlorodienelactone + H2O <=> 2,3,5-Trichloromaleylacetate (R09136, EC 3.1.1.45). Catalysed by carboxymethylenebutenolidase: SF3046, SF3908.
